SRR9275499.asm1 (Gibbons-Lab/2021_microbiome_course_data): Histidine metabolism
Organism: an organism or community that the file does not name
16 reactions and 13 genes.
The model file names no subsystems; reactions are grouped by the subsystem or pathway that their identifiers have in BiGG, VMH, KEGG or MetaCyc, so a group may be only a fragment of its pathway.

1. Phosphoribosylpyrophosphate synthetase, EC 2.7.6.1
   ATP + Alpha-D-Ribose 5-phosphate <-> AMP + H+ + 5-Phospho-alpha-D-ribose 1-diphosphate  (cytosol)
   Genes: k141_14_50 or k141_41_139

2. ATP phosphoribosyltransferase, EC 2.4.2.17
   ATP + 5-Phospho-alpha-D-ribose 1-diphosphate -> Diphosphate + 1-(5-Phosphoribosyl)-ATP  (cytosol)
   Genes: k141_4_12

3. Phosphoribosyl-ATP pyrophosphatase, EC 3.6.1.31
   H2O + 1-(5-Phosphoribosyl)-ATP -> H+ + Diphosphate + 1-(5-Phosphoribosyl)-AMP  (cytosol)
   Genes: k141_4_13 or k141_60_138 or k141_96_35

4. Phosphoribosyl-AMP cyclohydrolase, EC 3.5.4.19
   H2O + 1-(5-Phosphoribosyl)-AMP -> 1-(5-Phosphoribosyl)-5-[(5-phosphoribosylamino)methylideneamino]imidazole-4-carboxamide  (cytosol)
   Genes: k141_60_138 or k141_96_35

5. 1-(5-phosphoribosyl)-5-[(5-phosphoribosylamino)methylideneamino)imidazole-4-carboxamide isomerase, EC 5.3.1.16
   1-(5-Phosphoribosyl)-5-[(5-phosphoribosylamino)methylideneamino]imidazole-4-carboxamide <-> 5-[(5-phospho-1-deoxyribulos-1-ylamino)methylideneamino]-1-(5-phosphoribosyl)imidazole-4-carboxamide  (cytosol)
   Genes: k141_60_133 or k141_96_36

6. Imidazole-glycerol-3-phosphate synthase, EC 2.4.2.-, 4.1.3.-
   L-Glutamine + 5-[(5-phospho-1-deoxyribulos-1-ylamino)methylideneamino]-1-(5-phosphoribosyl)imidazole-4-carboxamide -> 5-Amino-1-(5-Phospho-D-ribosyl)imidazole-4-carboxamide + D-erythro-1-(Imidazol-4-yl)glycerol 3-phosphate + L-Glutamate + H+  (cytosol)
   Genes: k141_96_36 or (k141_60_134 and k141_96_36)

7. Imidazoleglycerol-phosphate dehydratase, EC 4.2.1.19
   D-erythro-1-(Imidazol-4-yl)glycerol 3-phosphate -> H2O + 3-(Imidazol-4-yl)-2-oxopropyl phosphate  (cytosol)
   Genes: k141_60_136

8. Histidinol-phosphate transaminase, EC 2.6.1.9
   L-Glutamate + 3-(Imidazol-4-yl)-2-oxopropyl phosphate -> 2-Oxoglutarate + L-Histidinol phosphate  (cytosol)
   Genes: k141_60_134 or k141_60_137 or k141_97_168

9. Histidinol-phosphatase, EC 3.1.3.15
   H2O + L-Histidinol phosphate -> L-Histidinol + Phosphate  (cytosol)
   Genes: k141_60_136

10. Histidinol dehydrogenase, cytosol, EC 1.1.1.23
   H2O + L-Histidinol + 2 Nicotinamide adenine dinucleotide -> 3 H+ + L-Histidine + 2 Nicotinamide adenine dinucleotide - reduced  (cytosol)
   Genes: k141_60_138

11. Histidase r, EC 4.3.1.3
   L-Histidine -> Ammonium + Urocanate  (cytosol)
   Genes: k141_94_36

12. Urocanase, EC 4.2.1.49
   H2O + Urocanate -> 4-Imidazolone-5-propanoate  (cytosol)

13. Imidazolonepropionase, EC 3.5.2.7
   4-Imidazolone-5-propanoate + H2O -> N-Formimidoyl-L-glutamate  (cytosol)

14. Histidinol dehydrogenase, EC 1.1.1.23
   H2O + L-Histidinol + 2 Nicotinamide adenine dinucleotide -> 3 H+ + L-Histidine + 2 Nicotinamide adenine dinucleotide - reduced  (cytosol)
   Genes: k141_60_138

15. Histidinol dehydrogenase step (Histidinal forming)
   L-Histidinol + Nicotinamide adenine dinucleotide <-> H+ + L-histidinal + Nicotinamide adenine dinucleotide - reduced  (cytosol)
   Genes: k141_60_138

16. Histidinol dehydrogenase (histidine forming)
   H2O + L-histidinal + Nicotinamide adenine dinucleotide -> 2 H+ + L-Histidine + Nicotinamide adenine dinucleotide - reduced  (cytosol)
   Genes: k141_60_138